Pathway: beta-Alanine metabolism - Bacillus sp. KICET-1
KEGG pathway baki00410
Organism: Bacillus sp. KICET-1
Genes are placed on KEGG's reference pathway by orthology. The organism may not use every step.
Only part of this genome's gene assignments is listed here.
Class: Metabolism > Metabolism of other amino acids

## Reactions
* L-Aspartate => beta-Alanine. L-Aspartate <=> beta-Alanine + CO2 (R00489, EC 4.1.1.11). Catalysed by aspartate 1-decarboxylase: panD (OVA33_13915).
